Pathway: Metabolic pathways - Cupriavidus cauae (part 4 of 9)
KEGG pathway ccax01100
Organism: Cupriavidus cauae (Prokaryotes > Bacteria > Betaproteobacteria > Cupriavidus)
Projected from a reference pathway through KEGG orthologs, so not all of it need apply to this organism.

[GDP-Man biosynthesis, Fru-6P => GDP-Man (module M01000, complete in this genome)]
1) D-Fructose 6-phosphate <=> D-Mannose 6-phosphate. D-Mannose 6-phosphate <=> D-Fructose 6-phosphate (R00772, EC 5.3.1.8). Catalysed by mannose-1-phosphate guanylyltransferase / mannose-6-phosphate isomerase: KZ686_19985.
2) D-Mannose 6-phosphate <=> D-Mannose 1-phosphate (R01818, EC 5.4.2.8). Catalysed by phosphomannomutase / phosphoglucomutase: KZ686_06845.
3) D-Mannose 1-phosphate <=> GDP-mannose. GTP + D-Mannose 1-phosphate <=> Diphosphate + GDP-mannose (R00885, EC 2.7.7.13). Catalysed by mannose-1-phosphate guanylyltransferase / mannose-6-phosphate isomerase: KZ686_19985.

[Glutathione biosynthesis, glutamate => glutathione (module M00118, complete in this genome)]
1) L-Glutamate <=> gamma-L-Glutamyl-L-cysteine. ATP + L-Glutamate + L-Cysteine <=> ADP + Orthophosphate + gamma-L-Glutamyl-L-cysteine (R00894, EC 6.3.2.2). Catalysed by glutamate---cysteine ligase: gshA (KZ686_05410); glutamate---cysteine ligase / carboxylate-amine ligase: KZ686_03100.
2) gamma-L-Glutamyl-L-cysteine <=> Glutathione. ATP + gamma-L-Glutamyl-L-cysteine + Glycine <=> ADP + Orthophosphate + Glutathione (R00497, EC 6.3.2.3). Catalysed by glutathione synthase: gshB (KZ686_05415).

[Benzene degradation, benzene => catechol (module M00548, complete in this genome)]
1) Benzene <=> Phenol. Benzene + Oxygen + NADH + H+ <=> Phenol + NAD+ + H2O (R10042, EC 1.14.13.244). Catalysed by phenol/toluene 2-monooxygenase (NADH) P3/A3: KZ686_09955; phenol/toluene 2-monooxygenase (NADH) P1/A1: KZ686_09945; phenol/toluene 2-monooxygenase (NADH) P2/A2: KZ686_09950; phenol/toluene 2-monooxygenase (NADH) P4/A4: KZ686_09960; phenol/toluene 2-monooxygenase (NADH) P5/A5: KZ686_09965; phenol/toluene 2-monooxygenase (NADH) P0/A0: KZ686_09940.
2) Phenol <=> Catechol. Phenol + Oxygen + NADH + H+ <=> Catechol + NAD+ + H2O (R10043, EC 1.14.13.244). Catalysed by phenol/toluene 2-monooxygenase (NADH) P3/A3: KZ686_09955; phenol/toluene 2-monooxygenase (NADH) P1/A1: KZ686_09945; phenol/toluene 2-monooxygenase (NADH) P2/A2: KZ686_09950; phenol/toluene 2-monooxygenase (NADH) P4/A4: KZ686_09960; phenol/toluene 2-monooxygenase (NADH) P5/A5: KZ686_09965; phenol/toluene 2-monooxygenase (NADH) P0/A0: KZ686_09940.

[Salicylate degradation, salicylate => gentisate (module M00638, complete in this genome)]
1) Salicylate <=> 2,5-Dihydroxybenzoate. Salicylate + NADH + Oxygen + H+ <=> 2,5-Dihydroxybenzoate + NAD+ + H2O (R07709, EC 1.14.13.172). Catalysed by naphthalene 1,2-dioxygenase ferredoxin component: KZ686_18775; naphthalene 1,2-dioxygenase ferredoxin reductase component: KZ686_18760; salicylate 5-hydroxylase large subunit: KZ686_18765; salicylate 5-hydroxylase small subunit: KZ686_18770. Alternatively: Salicylate + NADPH + Oxygen + H+ <=> 2,5-Dihydroxybenzoate + NADP+ + H2O (R07710, EC 1.14.13.172). Catalysed by naphthalene 1,2-dioxygenase ferredoxin component: KZ686_18775; naphthalene 1,2-dioxygenase ferredoxin reductase component: KZ686_18760; salicylate 5-hydroxylase large subunit: KZ686_18765; salicylate 5-hydroxylase small subunit: KZ686_18770.

[Proline degradation, proline => glutamate (module M00970, complete in this genome)]
1) L-Proline <=> (S)-1-Pyrroline-5-carboxylate. L-Proline + Quinone <=> (S)-1-Pyrroline-5-carboxylate + Hydroquinone (R01253, EC 1.5.5.2). Catalysed by RHH-type transcriptional regulator, proline utilization regulon repressor / proline dehydrogenase / delta 1-pyrroline-5-carboxylate dehydrogenase: putA (KZ686_03120).
2) (S)-1-Pyrroline-5-carboxylate <=> L-Glutamate 5-semialdehyde. L-Glutamate 5-semialdehyde <=> (S)-1-Pyrroline-5-carboxylate + H2O (R03314). Non-enzymatic.
3) L-Glutamate 5-semialdehyde <=> L-Glutamate. L-Glutamate 5-semialdehyde + NADP+ + H2O <=> L-Glutamate + NADPH + H+ (R13148, EC 1.2.1.88). Catalysed by RHH-type transcriptional regulator, proline utilization regulon repressor / proline dehydrogenase / delta 1-pyrroline-5-carboxylate dehydrogenase: putA.

[GDP-L-Fuc biosynthesis, GDP-Man => GDP-L-Fuc (module M01016, complete in this genome)]
1) GDP-mannose <=> GDP-4-dehydro-6-deoxy-D-mannose. GDP-mannose <=> GDP-4-dehydro-6-deoxy-D-mannose + H2O (R00888, EC 4.2.1.47). Catalysed by GDPmannose 4,6-dehydratase: gmd (KZ686_19980).
2) GDP-4-dehydro-6-deoxy-D-mannose <=> GDP-L-fucose. GDP-L-fucose + NADP+ <=> GDP-4-dehydro-6-deoxy-D-mannose + NADPH + H+ (R05692, EC 1.1.1.271). Catalysed by GDP-L-fucose synthase: KZ686_19955.

[UDP-Galf biosynthesis, UDP-Glc => UDP-Galf (module M01004, complete in this genome)]
1) UDP-glucose <=> UDP-alpha-D-galactose (R00291, EC 5.1.3.2). Catalysed by UDP-glucose 4-epimerase: KZ686_06745, galE (KZ686_19065), KZ686_19925.
2) UDP-alpha-D-galactose <=> UDP-alpha-D-galactofuranose (R00505, EC 5.4.99.9). Catalysed by UDP-galactopyranose mutase: KZ686_06805.

[Pentose phosphate pathway (Pentose phosphate cycle) (module M00004, partly present)]
1) beta-D-Glucose 6-phosphate <=> D-Glucono-1,5-lactone 6-phosphate. Reaction R02736 (zwf), as in step 1 of module M00008. Alternatively: beta-D-Glucose 6-phosphate + NAD+ <=> D-Glucono-1,5-lactone 6-phosphate + NADH + H+ (R10907, EC 1.1.1.363). Catalysed by glucose-6-phosphate 1-dehydrogenase: zwf.
2) D-Glucono-1,5-lactone 6-phosphate <=> 6-Phospho-D-gluconate. Reaction R02035 (pgl), as in step 2 of module M00008.
3) 6-Phospho-D-gluconate <=> D-Ribulose 5-phosphate. Reaction R01528 or R10221. No gene is listed for this step.
4) D-Ribulose 5-phosphate <=> D-Xylulose 5-phosphate. Reaction R01529 (rpe), as in step 4 of module M00007.
5) From the product of step 3: D-Ribulose 5-phosphate <=> D-Ribose 5-phosphate. Reaction R01056 (rpiA), as in step 5 of module M00007.
6) D-Ribose 5-phosphate + D-Xylulose 5-phosphate <=> Sedoheptulose 7-phosphate + D-Glyceraldehyde 3-phosphate. Reaction R01641 (tkt), as in step 3 of module M00007.
7) Sedoheptulose 7-phosphate + D-Glyceraldehyde 3-phosphate <=> D-Erythrose 4-phosphate + D-Fructose 6-phosphate. Reaction R08575 (tal), as in step 2 of module M00007.
8) D-Erythrose 4-phosphate + D-Xylulose 5-phosphate <=> D-Fructose 6-phosphate + D-Glyceraldehyde 3-phosphate. Reaction R01067 (tkt), as in step 1 of module M00007.
9) D-Fructose 6-phosphate <=> alpha-D-Glucose 6-phosphate. alpha-D-Glucose 6-phosphate <=> D-Fructose 6-phosphate (R13199, EC 5.3.1.9). Catalysed by glucose-6-phosphate isomerase: pgi (KZ686_10600).
10) alpha-D-Glucose 6-phosphate <=> beta-D-Glucose 6-phosphate (R02739, EC 5.3.1.9). Catalysed by glucose-6-phosphate isomerase: pgi.

[KDO2-lipid A biosynthesis, Raetz pathway, LpxL-LpxM type (module M00060, partly present)]
1) UDP-N-acetyl-alpha-D-glucosamine <=> UDP-3-O-(3-hydroxytetradecanoyl)-N-acetylglucosamine. (3R)-3-Hydroxytetradecanoyl-[acyl-carrier protein] + UDP-N-acetyl-alpha-D-glucosamine <=> Acyl-carrier protein + UDP-3-O-(3-hydroxytetradecanoyl)-N-acetylglucosamine (R04567, EC 2.3.1.129). Catalysed by UDP-N-acetylglucosamine acyltransferase: lpxA (KZ686_12280).
2) UDP-3-O-(3-hydroxytetradecanoyl)-N-acetylglucosamine <=> UDP-3-O-(3-hydroxytetradecanoyl)-D-glucosamine. UDP-3-O-(3-hydroxytetradecanoyl)-N-acetylglucosamine + H2O <=> UDP-3-O-(3-hydroxytetradecanoyl)-D-glucosamine + Acetate (R04587, EC 3.5.1.108). Catalysed by UDP-3-O-[3-hydroxymyristoyl] N-acetylglucosamine deacetylase: lpxC (KZ686_01330).
3) UDP-3-O-(3-hydroxytetradecanoyl)-D-glucosamine <=> UDP-2,3-bis(3-hydroxytetradecanoyl)glucosamine. UDP-3-O-(3-hydroxytetradecanoyl)-D-glucosamine + (3R)-3-Hydroxytetradecanoyl-[acyl-carrier protein] <=> UDP-2,3-bis(3-hydroxytetradecanoyl)glucosamine + Acyl-carrier protein (R04550, EC 2.3.1.191). Catalysed by UDP-3-O-[3-hydroxymyristoyl] glucosamine N-acyltransferase: lpxD (KZ686_12290).
4) UDP-2,3-bis(3-hydroxytetradecanoyl)glucosamine <=> Lipid X. UDP-2,3-bis(3-hydroxytetradecanoyl)glucosamine + H2O <=> UMP + Lipid X (R04549, EC 3.6.1.54). Catalysed by UDP-2,3-diacylglucosamine hydrolase: KZ686_09330.
5) UDP-2,3-bis(3-hydroxytetradecanoyl)glucosamine + Lipid X <=> Lipid A disaccharide. UDP-2,3-bis(3-hydroxytetradecanoyl)glucosamine + Lipid X <=> UDP + Lipid A disaccharide (R04606, EC 2.4.1.182). Catalysed by lipid-A-disaccharide synthase: lpxB (KZ686_12275).
6) Lipid A disaccharide <=> 2,3,2'3'-Tetrakis(3-hydroxytetradecanoyl)-D-glucosaminyl-1,6-beta-D-glucosamine 1,4'-bisphosphate. ATP + Lipid A disaccharide <=> ADP + 2,3,2'3'-Tetrakis(3-hydroxytetradecanoyl)-D-glucosaminyl-1,6-beta-D-glucosamine 1,4'-bisphosphate (R04657, EC 2.7.1.130). Catalysed by tetraacyldisaccharide 4'-kinase: lpxK (KZ686_15110).
7) 2,3,2'3'-Tetrakis(3-hydroxytetradecanoyl)-D-glucosaminyl-1,6-beta-D-glucosamine 1,4'-bisphosphate <=> 3-Deoxy-D-manno-octulosonyl-lipid IV(A). 2,3,2'3'-Tetrakis(3-hydroxytetradecanoyl)-D-glucosaminyl-1,6-beta-D-glucosamine 1,4'-bisphosphate + CMP-3-deoxy-D-manno-octulosonate <=> 3-Deoxy-D-manno-octulosonyl-lipid IV(A) + CMP (R04658, EC 2.4.99.12). Catalysed by 3-deoxy-D-manno-octulosonic-acid transferase: waaA (KZ686_06855).
8) 3-Deoxy-D-manno-octulosonyl-lipid IV(A) <=> KDO2-lipid IVA. 3-Deoxy-D-manno-octulosonyl-lipid IV(A) + CMP-3-deoxy-D-manno-octulosonate <=> KDO2-lipid IVA + CMP (R05074, EC 2.4.99.13). Catalysed by 3-deoxy-D-manno-octulosonic-acid transferase: waaA.
9) KDO2-lipid IVA <=> Lauroyl-KDO2-lipid IV(A). Dodecanoyl-[acyl-carrier protein] + KDO2-lipid IVA <=> Lauroyl-KDO2-lipid IV(A) + Acyl-carrier protein (R05146, EC 2.3.1.241). Catalysed by Kdo2-lipid IVA lauroyltransferase/acyltransferase: KZ686_04640, KZ686_04645, KZ686_04650.
10) Lauroyl-KDO2-lipid IV(A) <=> KDO2-lipid A. Reaction R05075. No gene is listed for this step.

[Methionine biosynthesis, aspartate => homoserine => methionine (module M00017, partly present)]
1) L-Aspartate <=> 4-Phospho-L-aspartate. Reaction R00480 (KZ686_09370), as in step 1 of module M00016.
2) 4-Phospho-L-aspartate <=> L-Aspartate 4-semialdehyde. Reaction R02291 (asd), as in step 2 of module M00016.
3) L-Aspartate 4-semialdehyde <=> L-Homoserine. Reaction R01773 (KZ686_12680), as in step 3 of module M00018. Alternatively: Reaction R01775 (KZ686_12680), as in step 3 of module M00018.
4) L-Homoserine <=> O-Succinyl-L-homoserine. Succinyl-CoA + L-Homoserine <=> CoA + O-Succinyl-L-homoserine (R01777, EC 2.3.1.46). Catalysed by homoserine O-acetyltransferase/O-succinyltransferase: KZ686_04590.
5) O-Succinyl-L-homoserine <=> L-Cystathionine. Reaction R03260. No gene is listed for this step.
6) From the product of step 3: L-Homoserine <=> O-Phospho-L-homoserine. Reaction R01771 (KZ686_14645), as in step 4 of module M00018.
7) O-Phospho-L-homoserine <=> L-Cystathionine. Reaction R13363. No gene is listed for this step.
8) L-Cystathionine <=> L-Homocysteine. L-Cystathionine + H2O <=> L-Homocysteine + Ammonia + Pyruvate (R01286, EC 4.4.1.13). Catalysed by cysteine-S-conjugate beta-lyase: KZ686_10410, metC (KZ686_11135).
9) L-Homocysteine <=> L-Methionine. 5-Methyltetrahydrofolate + L-Homocysteine <=> Tetrahydrofolate + L-Methionine (R00946, EC 2.1.1.13). Catalysed by 5-methyltetrahydrofolate--homocysteine methyltransferase: KZ686_04225, metH (KZ686_04230). Alternatively: 5-Methyltetrahydropteroyltri-L-glutamate + L-Homocysteine <=> Tetrahydropteroyltri-L-glutamate + L-Methionine (R04405, EC 2.1.1.14). Catalysed by 5-methyltetrahydropteroyltriglutamate--homocysteine methyltransferase: metE (KZ686_22740).

[Reductive citrate cycle (Arnon-Buchanan cycle) (module M00173, partly present)]
1) Acetyl-CoA <=> Pyruvate. Reaction R01196 or R10866. No gene is listed for this step.
2) Pyruvate <=> Phosphoenolpyruvate. ATP + Pyruvate + H2O <=> AMP + Phosphoenolpyruvate + Orthophosphate (R00199, EC 2.7.9.2). Catalysed by pyruvate, water dikinase: ppsA (KZ686_12255).
3) Phosphoenolpyruvate <=> Oxaloacetate. Orthophosphate + Oxaloacetate <=> H2O + Phosphoenolpyruvate + CO2 (R00345, EC 4.1.1.31). Catalysed by phosphoenolpyruvate carboxylase: ppc (KZ686_06630).
4) Oxaloacetate <=> (S)-Malate. Reaction R00342 (KZ686_14290), as in step 10 of module M00009.
5) (S)-Malate <=> Fumarate. Reaction R01082 (KZ686_13850, fumC), as in step 9 of module M00009.
6) Fumarate <=> Succinate. Reaction R02164 (sdhA, KZ686_14260, sdhC, sdhD, KZ686_24275, KZ686_24260, KZ686_24265, KZ686_24270), as in step 8 of module M00009.
7) Succinate <=> Succinyl-CoA. Reaction R00405 (sucD, sucC), as in step 7 of module M00009.
8) Succinyl-CoA <=> 2-Oxoglutarate. Reaction R01197. No gene is listed for this step.
9) 2-Oxoglutarate <=> Isocitrate. Reaction R00267 (icd), as in step 3 of module M00009.
10) Isocitrate <=> cis-Aconitate. Reaction R01900 (acnA, acnB), as in step 2 of module M00009.
11) cis-Aconitate <=> Citrate. Reaction R01325 (acnA, acnB), as in step 2 of module M00009.
12) Citrate <=> (3S)-Citryl-CoA. Reaction R01322. No gene is listed for this step.
13) (3S)-Citryl-CoA <=> Oxaloacetate + Acetyl-CoA. Reaction R00354. No gene is listed for this step.

[Photorespiration (module M00532, partly present)]
1) D-Ribulose 1,5-bisphosphate <=> 2-Phosphoglycolate + 3-Phospho-D-glycerate. Reaction R03140. No gene is listed for this step.
2) 2-Phosphoglycolate <=> Glycolate. 2-Phosphoglycolate + H2O <=> Glycolate + Orthophosphate (R01334, EC 3.1.3.18). Catalysed by phosphoglycolate phosphatase: gph (KZ686_01560), KZ686_14070.
3) Glycolate + Oxygen <=> Glyoxylate + Hydrogen peroxide (R00475, EC 1.1.3.15). Catalysed by glycolate dehydrogenase FAD-linked subunit: KZ686_00705; glycolate dehydrogenase FAD-binding subunit: glcE (KZ686_00715); glycolate dehydrogenase iron-sulfur subunit: glcF (KZ686_00720).
4) Hydrogen peroxide => Oxygen. 2 Hydrogen peroxide <=> Oxygen + 2 H2O (R00009, EC 1.11.1.6). Catalysed by catalase: KZ686_00765.
5) From the product of step 3: Glyoxylate + L-Glutamate <=> 2-Oxoglutarate + Glycine. Glycine + 2-Oxoglutarate <=> Glyoxylate + L-Glutamate (R00372, EC 2.6.1.44, 2.6.1.-). Catalysed by alanine-glyoxylate transaminase / serine-glyoxylate transaminase / serine-pyruvate transaminase: KZ686_08100; 2-aminoadipate transaminase: KZ686_14375.
  Alternative to step 5: Glyoxylate <=> Glycine. L-Alanine + Glyoxylate <=> Pyruvate + Glycine (R00369, EC 2.6.1.44, 2.6.1.-). Catalysed by alanine-glyoxylate transaminase / serine-glyoxylate transaminase / serine-pyruvate transaminase: KZ686_08100; 2-aminoadipate transaminase: KZ686_14375.
6) Glycine <=> L-Serine. 5,10-Methylenetetrahydrofolate + Glycine + H2O <=> Tetrahydrofolate + L-Serine (R00945, EC 2.1.2.1). Catalysed by glycine hydroxymethyltransferase: KZ686_07100.
7) L-Serine + Glyoxylate <=> Hydroxypyruvate + Glycine (R00588, EC 2.6.1.45). Catalysed by alanine-glyoxylate transaminase / serine-glyoxylate transaminase / serine-pyruvate transaminase: KZ686_08100.
8) Hydroxypyruvate <=> D-Glycerate. D-Glycerate + NAD+ <=> Hydroxypyruvate + NADH + H+ (R01388, EC 1.1.1.81). Catalysed by glyoxylate/hydroxypyruvate/2-ketogluconate reductase: KZ686_14110; glyoxylate/hydroxypyruvate reductase: KZ686_04425. Alternatively: D-Glycerate + NADP+ <=> Hydroxypyruvate + NADPH + H+ (R01392, EC 1.1.1.79, 1.1.1.81). Catalysed by glyoxylate/hydroxypyruvate/2-ketogluconate reductase: KZ686_14110; glyoxylate/hydroxypyruvate reductase: KZ686_04425.
9) D-Glycerate <=> 3-Phospho-D-glycerate. Reaction R01514. No gene is listed for this step.
10) From the product of step 7: Glycine <=> Ammonia. Reaction R01221 (gcvP, lpdA, KZ686_21195, gcvT, gcvH), as in step 4 of module M00621.

[Pimeloyl-ACP biosynthesis, BioC-BioH pathway, malonyl-ACP => pimeloyl-ACP (module M00572, partly present)]
1) Malonyl-[acyl-carrier protein] <=> Malonyl-[acp] methyl ester. S-Adenosyl-L-methionine + Malonyl-[acyl-carrier protein] <=> S-Adenosyl-L-homocysteine + Malonyl-[acp] methyl ester (R09543, EC 2.1.1.197). Catalysed by malonyl-CoA O-methyltransferase: KZ686_05510.
2) Malonyl-[acp] methyl ester <=> 3-Ketoglutaryl-[acp] methyl ester. Malonyl-[acp] methyl ester + Malonyl-[acyl-carrier protein] <=> 3-Ketoglutaryl-[acp] methyl ester + CO2 + Acyl-carrier protein (R10115, EC 2.3.1.179, 2.3.1.41). Catalysed by 3-oxoacyl-[acyl-carrier-protein] synthase I: KZ686_22375; 3-oxoacyl-[acyl-carrier-protein] synthase II: fabF.
3) 3-Ketoglutaryl-[acp] methyl ester <=> 3-Hydroxyglutaryl-[acp] methyl ester. 3-Ketoglutaryl-[acp] methyl ester + NADPH + H+ <=> 3-Hydroxyglutaryl-[acp] methyl ester + NADP+ (R10116, EC 1.1.1.100). Catalysed by 3-oxoacyl-[acyl-carrier protein] reductase: fabG, KZ686_01890, KZ686_08055, KZ686_12035, KZ686_23470, KZ686_25205, KZ686_25370.
4) 3-Hydroxyglutaryl-[acp] methyl ester <=> Enoylglutaryl-[acp] methyl ester. 3-Hydroxyglutaryl-[acp] methyl ester <=> Enoylglutaryl-[acp] methyl ester + H2O (R10117, EC 4.2.1.59). Catalysed by 3-hydroxyacyl-[acyl-carrier-protein] dehydratase: fabZ.
5) Enoylglutaryl-[acp] methyl ester <=> Glutaryl-[acp] methyl ester. Enoylglutaryl-[acp] methyl ester + NADPH + H+ <=> Glutaryl-[acp] methyl ester + NADP+ (R10118, EC 1.3.1.10). Catalysed by enoyl-[acyl-carrier protein] reductase I: fabI.
6) Glutaryl-[acp] methyl ester <=> 3-Ketopimeloyl-[acp] methyl ester. Glutaryl-[acp] methyl ester + Malonyl-[acyl-carrier protein] <=> 3-Ketopimeloyl-[acp] methyl ester + CO2 + Acyl-carrier protein (R10119, EC 2.3.1.179, 2.3.1.41). Catalysed by 3-oxoacyl-[acyl-carrier-protein] synthase I: KZ686_22375; 3-oxoacyl-[acyl-carrier-protein] synthase II: fabF.
7) 3-Ketopimeloyl-[acp] methyl ester <=> 3-Hydroxypimeloyl-[acp] methyl ester. 3-Ketopimeloyl-[acp] methyl ester + NADPH + H+ <=> 3-Hydroxypimeloyl-[acp] methyl ester + NADP+ (R10120, EC 1.1.1.100). Catalysed by 3-oxoacyl-[acyl-carrier protein] reductase: fabG, KZ686_01890, KZ686_08055, KZ686_12035, KZ686_23470, KZ686_25205, KZ686_25370.
8) 3-Hydroxypimeloyl-[acp] methyl ester <=> Enoylpimeloyl-[acp] methyl ester. 3-Hydroxypimeloyl-[acp] methyl ester <=> Enoylpimeloyl-[acp] methyl ester + H2O (R10121, EC 4.2.1.59). Catalysed by 3-hydroxyacyl-[acyl-carrier-protein] dehydratase: fabZ.
9) Enoylpimeloyl-[acp] methyl ester <=> Pimeloyl-[acyl-carrier protein] methyl ester. Enoylpimeloyl-[acp] methyl ester + NADPH + H+ <=> Pimeloyl-[acyl-carrier protein] methyl ester + NADP+ (R10122, EC 1.3.1.10). Catalysed by enoyl-[acyl-carrier protein] reductase I: fabI.
10) Pimeloyl-[acyl-carrier protein] methyl ester <=> Pimeloyl-[acyl-carrier protein]. Reaction R09725. No gene is listed for this step.

[Riboflavin biosynthesis, plants and bacteria, GTP => riboflavin/FMN/FAD (module M00125, partly present)]
1) GTP <=> 2,5-Diamino-6-(5-phospho-D-ribosylamino)pyrimidin-4(3H)-one. GTP + 4 H2O <=> Formate + 2,5-Diamino-6-(5-phospho-D-ribosylamino)pyrimidin-4(3H)-one + 2 Orthophosphate (R00425, EC 3.5.4.25). Catalysed by GTP cyclohydrolase II: ribA (KZ686_16590); 3,4-dihydroxy 2-butanone 4-phosphate synthase / GTP cyclohydrolase II: ribB (KZ686_07050).
2) 2,5-Diamino-6-(5-phospho-D-ribosylamino)pyrimidin-4(3H)-one <=> 5-Amino-6-(5'-phosphoribosylamino)uracil. 2,5-Diamino-6-(5-phospho-D-ribosylamino)pyrimidin-4(3H)-one + H2O <=> 5-Amino-6-(5'-phosphoribosylamino)uracil + Ammonia (R03459, EC 3.5.4.26). Catalysed by diaminohydroxyphosphoribosylaminopyrimidine deaminase / 5-amino-6-(5-phosphoribosylamino)uracil reductase: ribD (KZ686_07060).
3) 5-Amino-6-(5'-phosphoribosylamino)uracil <=> 5-Amino-6-(5'-phospho-D-ribitylamino)uracil. 5-Amino-6-(5'-phospho-D-ribitylamino)uracil + NADP+ <=> 5-Amino-6-(5'-phosphoribosylamino)uracil + NADPH + H+ (R03458, EC 1.1.1.193). Catalysed by diaminohydroxyphosphoribosylaminopyrimidine deaminase / 5-amino-6-(5-phosphoribosylamino)uracil reductase: ribD.
4) 5-Amino-6-(5'-phospho-D-ribitylamino)uracil <=> 5-Amino-6-(1-D-ribitylamino)uracil. Reaction R07280. No gene is listed for this step.
5) New starting compound: D-Ribulose 5-phosphate <=> L-3,4-Dihydroxybutan-2-one 4-phosphate. D-Ribulose 5-phosphate <=> L-3,4-Dihydroxybutan-2-one 4-phosphate + Formate (R07281, EC 4.1.99.12). Catalysed by 3,4-dihydroxy 2-butanone 4-phosphate synthase: ribB (KZ686_16740); 3,4-dihydroxy 2-butanone 4-phosphate synthase / GTP cyclohydrolase II: ribB.
6) 5-Amino-6-(1-D-ribitylamino)uracil + L-3,4-Dihydroxybutan-2-one 4-phosphate <=> 6,7-Dimethyl-8-(D-ribityl)lumazine. 5-Amino-6-(1-D-ribitylamino)uracil + L-3,4-Dihydroxybutan-2-one 4-phosphate <=> 6,7-Dimethyl-8-(D-ribityl)lumazine + 2 H2O + Orthophosphate (R04457, EC 2.5.1.78). Catalysed by 6,7-dimethyl-8-ribityllumazine synthase: ribH (KZ686_07045).
7) 6,7-Dimethyl-8-(D-ribityl)lumazine <=> Riboflavin. 2 6,7-Dimethyl-8-(D-ribityl)lumazine <=> Riboflavin + 5-Amino-6-(1-D-ribitylamino)uracil (R00066, EC 2.5.1.9). Catalysed by riboflavin synthase: KZ686_07055.
8) Riboflavin <=> FMN. ATP + Riboflavin <=> ADP + FMN (R00549, EC 2.7.1.26). Catalysed by riboflavin kinase / FMN adenylyltransferase: KZ686_00480.
9) FMN <=> FAD. ATP + FMN <=> Diphosphate + FAD (R00161, EC 2.7.7.2). Catalysed by riboflavin kinase / FMN adenylyltransferase: KZ686_00480.

[Ubiquinone biosynthesis, prokaryotes, chorismate (+ polyprenyl-PP) => ubiquinol (module M00117, partly present)]
1) Chorismate <=> 4-Hydroxybenzoate. 4-Hydroxybenzoate + Pyruvate <=> Chorismate (R01302, EC 4.1.3.40). Catalysed by chorismate lyase: KZ686_01050.
2) 4-Hydroxybenzoate + all-trans-Polyprenyl diphosphate <=> 4-Hydroxy-3-polyprenylbenzoate. all-trans-Polyprenyl diphosphate + 4-Hydroxybenzoate <=> 4-Hydroxy-3-polyprenylbenzoate + Diphosphate (R05000, EC 2.5.1.39). Catalysed by 4-hydroxybenzoate polyprenyltransferase: ubiA (KZ686_00755).
3) 4-Hydroxy-3-polyprenylbenzoate <=> 2-Polyprenylphenol. 2-Polyprenylphenol + CO2 <=> 4-Hydroxy-3-polyprenylbenzoate (R04985, EC 4.1.1.98). Catalysed by 4-hydroxy-3-polyprenylbenzoate decarboxylase: ubiD (KZ686_07025); flavin prenyltransferase: KZ686_01800.
4) 2-Polyprenylphenol <=> 2-Polyprenyl-6-hydroxyphenol. Reaction R08768. No gene is listed for this step.
5) 2-Polyprenyl-6-hydroxyphenol <=> 2-Polyprenyl-6-methoxyphenol. 2-Polyprenyl-6-hydroxyphenol + S-Adenosyl-L-methionine <=> 2-Polyprenyl-6-methoxyphenol + S-Adenosyl-L-homocysteine (R08769, EC 2.1.1.222). Catalysed by 2-polyprenyl-6-hydroxyphenyl methylase / 3-demethylubiquinone-9 3-methyltransferase: ubiG (KZ686_07725).
6) 2-Polyprenyl-6-methoxyphenol <=> 2-Methoxy-6-all-trans-polyprenyl-1,4-benzoquinol. 2-Polyprenyl-6-methoxyphenol + Oxygen <=> 2-Methoxy-6-all-trans-polyprenyl-1,4-benzoquinol + H2O (R12658, EC 1.14.13.-). Catalysed by 2-octaprenyl-6-methoxyphenol hydroxylase: KZ686_00015.
7) 2-Methoxy-6-all-trans-polyprenyl-1,4-benzoquinol <=> 5-Methoxy-2-methyl-3-(all-trans-polyprenyl)benzene-1,4-diol. S-Adenosyl-L-methionine + 2-Methoxy-6-all-trans-polyprenyl-1,4-benzoquinol <=> S-Adenosyl-L-homocysteine + 5-Methoxy-2-methyl-3-(all-trans-polyprenyl)benzene-1,4-diol (R09737, EC 2.1.1.201). Catalysed by demethylmenaquinone methyltransferase / 2-methoxy-6-polyprenyl-1,4-benzoquinol methylase: ubiE (KZ686_06030).
8) 5-Methoxy-2-methyl-3-(all-trans-polyprenyl)benzene-1,4-diol <=> 3-Demethylubiquinol. 5-Methoxy-2-methyl-3-(all-trans-polyprenyl)benzene-1,4-diol + Reduced acceptor + Oxygen <=> 3-Demethylubiquinol + Acceptor + H2O (R12067, EC 1.14.99.60). Catalysed by 3-demethoxyubiquinol 3-hydroxylase: coq7 (KZ686_01415).
9) 3-Demethylubiquinol <=> Ubiquinol. S-Adenosyl-L-methionine + 3-Demethylubiquinol <=> S-Adenosyl-L-homocysteine + Ubiquinol (R12657, EC 2.1.1.64). Catalysed by 2-polyprenyl-6-hydroxyphenyl methylase / 3-demethylubiquinone-9 3-methyltransferase: ubiG.

[C5 isoprenoid biosynthesis, non-mevalonate pathway (module M00096, partly present)]
1) D-Glyceraldehyde 3-phosphate + Pyruvate <=> 1-Deoxy-D-xylulose 5-phosphate. Pyruvate + D-Glyceraldehyde 3-phosphate <=> 1-Deoxy-D-xylulose 5-phosphate + CO2 (R05636, EC 2.2.1.7). Catalysed by 1-deoxy-D-xylulose-5-phosphate synthase: dxs (KZ686_14575).
2) 1-Deoxy-D-xylulose 5-phosphate <=> 2-C-Methyl-D-erythritol 4-phosphate. 2-C-Methyl-D-erythritol 4-phosphate + NADP+ <=> 1-Deoxy-D-xylulose 5-phosphate + NADPH + H+ (R05688, EC 1.1.1.267). Catalysed by 1-deoxy-D-xylulose-5-phosphate reductoisomerase: ispC (KZ686_12310).
3) 2-C-Methyl-D-erythritol 4-phosphate <=> 4-(Cytidine 5'-diphospho)-2-C-methyl-D-erythritol. 2-C-Methyl-D-erythritol 4-phosphate + CTP <=> 4-(Cytidine 5'-diphospho)-2-C-methyl-D-erythritol + Diphosphate (R05633, EC 2.7.7.60). Catalysed by 2-C-methyl-D-erythritol 4-phosphate cytidylyltransferase: KZ686_10460.
4) 4-(Cytidine 5'-diphospho)-2-C-methyl-D-erythritol <=> 2-Phospho-4-(cytidine 5'-diphospho)-2-C-methyl-D-erythritol. 4-(Cytidine 5'-diphospho)-2-C-methyl-D-erythritol + ATP <=> 2-Phospho-4-(cytidine 5'-diphospho)-2-C-methyl-D-erythritol + ADP (R05634, EC 2.7.1.148). Catalysed by 4-diphosphocytidyl-2-C-methyl-D-erythritol kinase: ispE (KZ686_05695).
5) 2-Phospho-4-(cytidine 5'-diphospho)-2-C-methyl-D-erythritol <=> 2-C-Methyl-D-erythritol 2,4-cyclodiphosphate. 2-Phospho-4-(cytidine 5'-diphospho)-2-C-methyl-D-erythritol <=> 2-C-Methyl-D-erythritol 2,4-cyclodiphosphate + CMP (R05637, EC 4.6.1.12). Catalysed by 2-C-methyl-D-erythritol 2,4-cyclodiphosphate synthase: ispF (KZ686_10465).
6) 2-C-Methyl-D-erythritol 2,4-cyclodiphosphate <=> 1-Hydroxy-2-methyl-2-butenyl 4-diphosphate. 2-C-Methyl-D-erythritol 2,4-cyclodiphosphate + 2 Reduced ferredoxin <=> 1-Hydroxy-2-methyl-2-butenyl 4-diphosphate + H2O + 2 Oxidized ferredoxin (R08689, EC 1.17.7.1). Catalysed by (E)-4-hydroxy-3-methylbut-2-enyl-diphosphate synthase: ispG (KZ686_13175). Alternatively: 1-Hydroxy-2-methyl-2-butenyl 4-diphosphate + H2O + Oxidized flavodoxin <=> 2-C-Methyl-D-erythritol 2,4-cyclodiphosphate + Reduced flavodoxin (R10859, EC 1.17.7.3). Catalysed by (E)-4-hydroxy-3-methylbut-2-enyl-diphosphate synthase: ispG.
7) 1-Hydroxy-2-methyl-2-butenyl 4-diphosphate <=> Isopentenyl diphosphate. 1-Hydroxy-2-methyl-2-butenyl 4-diphosphate + 2 Reduced ferredoxin + 2 H+ <=> Isopentenyl diphosphate + 2 Oxidized ferredoxin + H2O (R05884, EC 1.17.7.4). Catalysed by 4-hydroxy-3-methylbut-2-en-1-yl diphosphate reductase: ispH (KZ686_00410), ispH (KZ686_17045).
8) Isopentenyl diphosphate <=> Dimethylallyl diphosphate. Reaction R01123. No gene is listed for this step.

[Phenylacetate degradation, phenylaxetate => acetyl-CoA/succinyl-CoA (module M00878, partly present)]
1) Phenylacetic acid <=> Phenylacetyl-CoA. ATP + Phenylacetic acid + CoA <=> AMP + Diphosphate + Phenylacetyl-CoA (R02539, EC 6.2.1.30). Catalysed by phenylacetate-CoA ligase: paaF (KZ686_01535).
2) Phenylacetyl-CoA <=> 2-(1,2-Epoxy-1,2-dihydrophenyl)acetyl-CoA. Phenylacetyl-CoA + Oxygen + NADPH + H+ <=> 2-(1,2-Epoxy-1,2-dihydrophenyl)acetyl-CoA + H2O + NADP+ (R09838, EC 1.14.13.149). Catalysed by ring-1,2-phenylacetyl-CoA epoxidase subunit PaaA: paaA (KZ686_02545); ring-1,2-phenylacetyl-CoA epoxidase subunit PaaB: paaB (KZ686_02550); ring-1,2-phenylacetyl-CoA epoxidase subunit PaaC: paaC (KZ686_02555); ring-1,2-phenylacetyl-CoA epoxidase subunit PaaD: paaJ (KZ686_02560); ring-1,2-phenylacetyl-CoA epoxidase subunit PaaE: paaK (KZ686_02565).
3) 2-(1,2-Epoxy-1,2-dihydrophenyl)acetyl-CoA <=> 2-Oxepin-2(3H)-ylideneacetyl-CoA (R09837, EC 5.3.3.18). Catalysed by 2-(1,2-epoxy-1,2-dihydrophenyl)acetyl-CoA isomerase: paaG (KZ686_01525).
4) 2-Oxepin-2(3H)-ylideneacetyl-CoA <=> 3-Oxo-5,6-dehydrosuberyl-CoA semialdehyde. Reaction R09836. No gene is listed for this step.
5) 3-Oxo-5,6-dehydrosuberyl-CoA semialdehyde <=> 3-Oxo-5,6-dehydrosuberyl-CoA. Reaction R09820. No gene is listed for this step.
6) 3-Oxo-5,6-dehydrosuberyl-CoA <=> 5-Carboxy-2-pentenoyl-CoA. 3-Oxo-5,6-dehydrosuberyl-CoA + CoA <=> 5-Carboxy-2-pentenoyl-CoA + Acetyl-CoA (R09839, EC 2.3.1.223). Catalysed by 2-(1,2-epoxy-1,2-dihydrophenyl)acetyl-CoA isomerase: paaG.
7) 5-Carboxy-2-pentenoyl-CoA <=> (3S)-3-Hydroxyadipyl-CoA. 5-Carboxy-2-pentenoyl-CoA + H2O <=> (3S)-3-Hydroxyadipyl-CoA (R06942, EC 4.2.1.17). Catalysed by enoyl-CoA hydratase: KZ686_01520.
8) (3S)-3-Hydroxyadipyl-CoA <=> 3-Oxoadipyl-CoA. (3S)-3-Hydroxyadipyl-CoA + NAD+ <=> 3-Oxoadipyl-CoA + NADH + H+ (R06941, EC 1.1.1.157). Catalysed by 3-hydroxybutyryl-CoA dehydrogenase: KZ686_05095, KZ686_08845.
9) 3-Oxoadipyl-CoA <=> Succinyl-CoA. Succinyl-CoA + Acetyl-CoA <=> CoA + 3-Oxoadipyl-CoA (R00829, EC 2.3.1.16). Catalysed by acetyl-CoA acyltransferase: KZ686_10935, KZ686_06110.

[Shikimate pathway, phosphoenolpyruvate + erythrose-4P => chorismate (module M00022, partly present)]
1) Phosphoenolpyruvate + D-Erythrose 4-phosphate <=> 2-Dehydro-3-deoxy-D-arabino-heptonate 7-phosphate. Phosphoenolpyruvate + D-Erythrose 4-phosphate + H2O <=> 2-Dehydro-3-deoxy-D-arabino-heptonate 7-phosphate + Orthophosphate (R01826, EC 2.5.1.54). Catalysed by 3-deoxy-7-phosphoheptulonate synthase: aroG (KZ686_08930).
2) 2-Dehydro-3-deoxy-D-arabino-heptonate 7-phosphate <=> 3-Dehydroquinate. 2-Dehydro-3-deoxy-D-arabino-heptonate 7-phosphate <=> 3-Dehydroquinate + Orthophosphate (R03083, EC 4.2.3.4). Catalysed by 3-dehydroquinate synthase: aroB (KZ686_02165).
3) 3-Dehydroquinate <=> 3-Dehydroshikimate. 3-Dehydroquinate <=> 3-Dehydroshikimate + H2O (R03084, EC 4.2.1.10). Catalysed by 3-dehydroquinate dehydratase II: aroQ (KZ686_01075).
4) 3-Dehydroshikimate <=> Shikimate. Reaction R02413. No gene is listed for this step.
5) Shikimate <=> Shikimate 3-phosphate. ATP + Shikimate <=> ADP + Shikimate 3-phosphate (R02412, EC 2.7.1.71). Catalysed by shikimate kinase: KZ686_02170.
